A KEGG organism pathway
Organism: Paenibacillus riograndensis (Prokaryotes > Bacteria > Bacilli > Paenibacillus) (part 2 of 2)
Derived from the reference map by orthology, which does not show that the pathway is active here.

## Further reactions
* Pyruvate <=> Acetyl-CoA. 2 Reduced ferredoxin + Acetyl-CoA + CO2 + 2 H+ <=> 2 Oxidized ferredoxin + Pyruvate + CoA (R01196, EC 1.2.7.1). Catalysed by pyruvate ferredoxin oxidoreductase alpha subunit: PRIO_3913; pyruvate ferredoxin oxidoreductase gamma subunit: PRIO_3914.
* 4-Coumarate <=> 4-Hydroxystyrene. 4-Coumarate <=> 4-Hydroxystyrene + CO2 (R02952, EC 4.1.1.102). Catalysed by flavin prenyltransferase: PRIO_4479.
* L-Tyrosine <=> 3-(4-Hydroxyphenyl)pyruvate. L-Tyrosine + 2-Oxoglutarate <=> 3-(4-Hydroxyphenyl)pyruvate + L-Glutamate (R00734, EC 2.6.1.1, 2.6.1.9). Catalysed by aspartate aminotransferase: PRIO_0335; histidinol-phosphate aminotransferase: hisC.
* Dimethylallyl diphosphate <=> tRNA containing 6-isopentenyladenosine. Dimethylallyl diphosphate + tRNA adenine <=> Diphosphate + tRNA containing 6-isopentenyladenosine (R01122, EC 2.5.1.75). Catalysed by tRNA dimethylallyltransferase: miaA (PRIO_3858).
* Dimethylallyl diphosphate <=> 1-Hydroxy-2-methyl-2-butenyl 4-diphosphate. Dimethylallyl diphosphate + 2 Oxidized ferredoxin + H2O <=> 1-Hydroxy-2-methyl-2-butenyl 4-diphosphate + 2 Reduced ferredoxin + 2 H+ (R08210, EC 1.17.7.4). Catalysed by 4-hydroxy-3-methylbut-2-en-1-yl diphosphate reductase: ispH.
* Chorismate <=> 3-[(1-Carboxyvinyl)oxy]benzoate. Chorismate <=> 3-[(1-Carboxyvinyl)oxy]benzoate + H2O (R10666, EC 4.2.1.151). Catalysed by chorismate dehydratase: PRIO_4478.
* 3-[(1-Carboxyvinyl)oxy]benzoate <=> 6-Amino-6-deoxyfutalosine. S-Adenosyl-L-methionine + 3-[(1-Carboxyvinyl)oxy]benzoate + H2O <=> 6-Amino-6-deoxyfutalosine + L-Methionine + HCO3- (R10667, EC 2.5.1.120). Catalysed by aminodeoxyfutalosine synthase: PRIO_5647.
* Dehypoxanthine futalosine <=> Cyclic dehypoxanthine futalosine. Dehypoxanthine futalosine + S-Adenosyl-L-methionine <=> Cyclic dehypoxanthine futalosine + 5'-Deoxyadenosine + L-Methionine (R08588, EC 1.21.98.1). Catalysed by cyclic dehypoxanthinyl futalosine synthase: PRIO_2111.
* Cyclic dehypoxanthine futalosine <=> 1,4-Dihydroxy-6-naphthoate. Cyclic dehypoxanthine futalosine <=> 1,4-Dihydroxy-6-naphthoate + Glycerone (R08589, EC 4.1.99.29). Catalysed by 5,8-dihydroxy-2-naphthoate synthase: PRIO_6459.
* Futalosine <=> Dehypoxanthine futalosine. Futalosine + H2O <=> Dehypoxanthine futalosine + Hypoxanthine (R08587, EC 3.2.2.26). Catalysed by futalosine hydrolase: PRIO_6458.
* (S)-2-Acetolactate <=> (R)-Acetoin. (S)-2-Acetolactate <=> (R)-Acetoin + CO2 (R02948, EC 4.1.1.5). Catalysed by acetolactate decarboxylase: alsD (PRIO_5195).
* Diacetyl <=> (S)-Acetoin. Diacetyl + NADH + H+ <=> (S)-Acetoin + NAD+ (R09078, EC 1.1.1.304). Catalysed by meso-butanediol dehydrogenase / (S,S)-butanediol dehydrogenase / diacetyl reductase: PRIO_1501.
* L-Valine <=> 3-Methyl-2-oxobutanoic acid. L-Valine + H2O + NAD+ <=> 3-Methyl-2-oxobutanoic acid + Ammonia + NADH + H+ (R01434, EC 1.4.1.9). Catalysed by leucine dehydrogenase: ldh1 (PRIO_1162), ldh5 (PRIO_3732).
* L-Isoleucine <=> (S)-3-Methyl-2-oxopentanoic acid. L-Isoleucine + NAD+ + H2O <=> (S)-3-Methyl-2-oxopentanoic acid + Ammonia + NADH + H+ (R02196, EC 1.4.1.9). Catalysed by leucine dehydrogenase: ldh1, ldh5.
* 2-Oxoglutarate <=> Succinyl-CoA. 2-Oxoglutarate + CoA + NAD+ <=> Succinyl-CoA + CO2 + NADH + H+ (R08549, EC 1.2.1.105). Catalysed by 2-oxoglutarate dehydrogenase E1 component: odhA (PRIO_0498); dihydrolipoyl dehydrogenase: pdhD1, pdhD3, bfmBC, LPD1; 2-oxoglutarate dehydrogenase E2 component (dihydrolipoamide succinyltransferase): odhB (PRIO_0497).
* L-Glutamate <=> 2-Oxoglutarate. 2 L-Glutamate + NADP+ <=> L-Glutamine + 2-Oxoglutarate + NADPH + H+ (R00114, EC 1.4.1.13). Catalysed by glutamate synthase (NADPH) large chain: gltB1 (PRIO_1226); glutamate synthase (NADPH) small chain: GLT1 (PRIO_0459), gltB3 (PRIO_3812).
* L-Glutamate <=> L-Glutamyl 5-phosphate. ATP + L-Glutamate <=> ADP + L-Glutamyl 5-phosphate (R00239, EC 2.7.2.11). Catalysed by glutamate 5-kinase: proB (PRIO_4422).
* L-Glutamate <=> N-Acetyl-L-glutamate. Acetyl-CoA + L-Glutamate <=> CoA + N-Acetyl-L-glutamate (R00259, EC 2.3.1.1). Catalysed by amino-acid N-acetyltransferase: PRIO_5227; glutamate N-acetyltransferase / amino-acid N-acetyltransferase: argJ (PRIO_6245); N-acetylglutamate synthase: PRIO_0565.
* N-Acetyl-L-glutamate <=> N-Acetyl-L-glutamate 5-phosphate. ATP + N-Acetyl-L-glutamate <=> ADP + N-Acetyl-L-glutamate 5-phosphate (R02649, EC 2.7.2.8). Catalysed by acetylglutamate kinase: PRIO_6244.
* Uroporphyrinogen I <=> Coproporphyrinogen I. Uroporphyrinogen I <=> Coproporphyrinogen I + 4 CO2 (R04972, EC 4.1.1.37). Catalysed by uroporphyrinogen decarboxylase: hemE, PRIO_4190.
* Coproporphyrinogen III <=> Coproporphyrin III. Coproporphyrinogen III + 3 Oxygen <=> Coproporphyrin III + 3 Hydrogen peroxide (R04178, EC 1.3.3.15). Catalysed by protoporphyrinogen/coproporphyrinogen III oxidase: hemG1.
* Heme <=> Heme O. Heme + H2O + trans,trans-Farnesyl diphosphate <=> Heme O + Diphosphate (R07411, EC 2.5.1.141). Catalysed by heme o synthase: ctaB1 (PRIO_5669).
* Heme O <=> Heme A. Heme O + H2O + 2 Acceptor <=> Heme A + 2 Reduced acceptor (R07412, EC 1.17.99.9). Catalysed by heme a synthase: ctaA (PRIO_5656).
* Heme <=> 5-Oxo-delta-bilirubin. Heme + 5 Reduced acceptor + 4 Oxygen <=> 5-Oxo-delta-bilirubin + Fe2+ + Formaldehyde + 5 Acceptor + 4 H2O (R10468, EC 1.14.99.48). Catalysed by heme oxygenase (staphylobilin-producing): PRIO_6394.
* 3-Phospho-D-glycerate <=> 3-Phospho-D-glyceroyl phosphate. ATP + 3-Phospho-D-glycerate <=> ADP + 3-Phospho-D-glyceroyl phosphate (R01512, EC 2.7.2.3). Catalysed by phosphoglycerate kinase: pgk (PRIO_0185).
* 3-Phospho-D-glycerate <=> 3-Phosphonooxypyruvate. 3-Phospho-D-glycerate + NAD+ <=> 3-Phosphonooxypyruvate + NADH + H+ (R01513, EC 1.1.1.95). Catalysed by D-3-phosphoglycerate dehydrogenase / 2-oxoglutarate reductase: serA (PRIO_4511).
* L-Serine <=> Pyruvate. L-Serine <=> Pyruvate + Ammonia (R00220, EC 4.3.1.17, 4.3.1.19). Catalysed by L-serine dehydratase: PRIO_0566; threonine dehydratase: ilvA (PRIO_0797).
* L-Serine <=> O-Phospho-L-serine. O-Phospho-L-serine + H2O <=> L-Serine + Orthophosphate (R00582, EC 3.1.3.3). Catalysed by phosphoserine phosphatase: ysaA (PRIO_3837).
* O-Phospho-L-serine <=> 3-Phosphonooxypyruvate. O-Phospho-L-serine + 2-Oxoglutarate <=> 3-Phosphonooxypyruvate + L-Glutamate (R04173, EC 2.6.1.52). Catalysed by phosphoserine aminotransferase: serC (PRIO_2129).
* L-Cystathionine <=> L-Homocysteine. L-Cystathionine + H2O <=> L-Homocysteine + Ammonia + Pyruvate (R01286, EC 4.4.1.13). Catalysed by cysteine-S-conjugate beta-lyase: patB (PRIO_2454).
* L-Homocysteine <=> L-Methionine. 5-Methyltetrahydrofolate + L-Homocysteine <=> Tetrahydrofolate + L-Methionine (R00946, EC 2.1.1.13). Catalysed by 5-methyltetrahydrofolate--homocysteine methyltransferase: PRIO_3835; methionine synthase / methylenetetrahydrofolate reductase (NADH): yitJ (PRIO_2929).
* 2-(2'-Methylthio)ethylmalic acid <=> 3-(2'-Methylthio)ethylmalic acid (R08620, EC 4.2.1.170). Catalysed by 3-isopropylmalate/(R)-2-methylmalate dehydratase large subunit: leuC.
* 2-Oxo-5-methylthiopentanoic acid <=> Homomethionine. 2-Oxo-5-methylthiopentanoic acid + L-Amino acid <=> Homomethionine + 2-Oxo acid (R08622, EC 2.6.1.-). Catalysed by branched-chain amino acid aminotransferase: ilvE.
* L-Homocysteine <=> L-Methionine. 5-Methyltetrahydropteroyltri-L-glutamate + L-Homocysteine <=> Tetrahydropteroyltri-L-glutamate + L-Methionine (R04405, EC 2.1.1.14). Catalysed by 5-methyltetrahydropteroyltriglutamate--homocysteine methyltransferase: metE (PRIO_4746).
* D-Glycerate <=> 2-Phospho-D-glycerate. D-Glycerate + ATP <=> 2-Phospho-D-glycerate + ADP (R08572, EC 2.7.1.165). Catalysed by glycerate 2-kinase: glxK (PRIO_1393).
* 2-Phospho-D-glycerate <=> Phosphoenolpyruvate. 2-Phospho-D-glycerate <=> Phosphoenolpyruvate + H2O (R00658, EC 4.2.1.11). Catalysed by enolase 1/2/3: eno (PRIO_0188).
* 2-Phospho-D-glycerate <=> 3-Phospho-D-glycerate (R01518, EC 5.4.2.11, 5.4.2.12). Catalysed by 2,3-bisphosphoglycerate-dependent phosphoglycerate mutase: PRIO_1364, gpmA (PRIO_5604); 2,3-bisphosphoglycerate-independent phosphoglycerate mutase: gpmI (PRIO_0187); 2,3-bisphosphoglycerate-dependent phosphoglycerate mutase: PRIO_1317.
* Ammonia <=> L-Glutamine. L-Glutamine + H2O <=> L-Glutamate + Ammonia (R00256, EC 3.5.1.2, 6.3.5.5). Catalysed by carbamoyl-phosphate synthase large subunit: carB; carbamoyl-phosphate synthase small subunit: pyrAA; phosphoribosylformylglycinamidine synthase subunit PurQ / glutaminase: purQ (PRIO_0783).
* ATP + Glycerol <=> ADP + sn-Glycerol 3-phosphate (R00847, EC 2.7.1.30). Catalysed by glycerol kinase: glpK2 (PRIO_4519).
* Links Glycerol and Glycerone. Glycerol + NAD+ <=> Glycerone + NADH + H+ (R01034, EC 1.1.1.6). Catalysed by glycerol dehydrogenase: dhaD1 (PRIO_2611), dhaD3 (PRIO_2677).
* Links D-Glyceraldehyde and D-Glycerate. D-Glyceraldehyde + NAD+ + H2O <=> D-Glycerate + NADH + H+ (R01752, EC 1.2.1.3). Catalysed by aldehyde dehydrogenase (NAD+): ywdH.
* Links Triacylglycerol and 1,2-Diacyl-sn-glycerol. Triacylglycerol + H2O <=> 1,2-Diacyl-sn-glycerol + Fatty acid (R02250, EC 3.1.1.3). Catalysed by triacylglycerol lipase: PRIO_4213.
* CDP-diacylglycerol <=> Phosphatidylserine. CDP-diacylglycerol + L-Serine <=> CMP + Phosphatidylserine (R01800, EC 2.7.8.8). Catalysed by CDP-diacylglycerol---serine O-phosphatidyltransferase: PRIO_2671.
* Phosphatidylserine <=> Phosphatidylethanolamine. Phosphatidylserine <=> Phosphatidylethanolamine + CO2 (R02055, EC 4.1.1.65). Catalysed by phosphatidylserine decarboxylase: psd (PRIO_5603).
* Phosphatidate <=> 1-Acyl-sn-glycerol 3-phosphate. Phosphatidate + CoA <=> 1-Acyl-sn-glycerol 3-phosphate + Acyl-CoA (R02241, EC 2.3.1.51). Catalysed by 1-acyl-sn-glycerol-3-phosphate acyltransferase: PRIO_4496.
* 1,2-Diacyl-sn-glycerol <=> Phosphatidate. ATP + 1,2-Diacyl-sn-glycerol <=> ADP + Phosphatidate (R02240, EC 2.7.1.107). Catalysed by diacylglycerol kinase (ATP): dagK (PRIO_0816), PRIO_6584.
* Phosphatidylethanolamine <=> Phosphatidyl-N-methylethanolamine. S-Adenosyl-L-methionine + Phosphatidylethanolamine <=> S-Adenosyl-L-homocysteine + Phosphatidyl-N-methylethanolamine (R02056, EC 2.1.1.17). Catalysed by phosphatidylethanolamine/phosphatidyl-N-methylethanolamine N-methyltransferase: PRIO_3579.
* Phosphatidyl-N-methylethanolamine <=> Phosphatidyl-N-dimethylethanolamine. S-Adenosyl-L-methionine + Phosphatidyl-N-methylethanolamine <=> S-Adenosyl-L-homocysteine + Phosphatidyl-N-dimethylethanolamine (R03424, EC 2.1.1.71). Catalysed by phosphatidylethanolamine/phosphatidyl-N-methylethanolamine N-methyltransferase: PRIO_3579.
* Phosphatidyl-N-dimethylethanolamine <=> Phosphatidylcholine. S-Adenosyl-L-methionine + Phosphatidyl-N-dimethylethanolamine <=> S-Adenosyl-L-homocysteine + Phosphatidylcholine (R01320, EC 2.1.1.71). Catalysed by phosphatidylethanolamine/phosphatidyl-N-methylethanolamine N-methyltransferase: PRIO_3579.
* ADP <=> ATP. ATP + NDP <=> ADP + Nucleoside triphosphate (R00331, EC 2.7.4.6). Catalysed by nucleoside-diphosphate kinase: PRIO_4476.
* L-Glutamate 5-semialdehyde <=> L-Glutamyl 5-phosphate. L-Glutamate 5-semialdehyde + Orthophosphate + NADP+ <=> L-Glutamyl 5-phosphate + NADPH + H+ (R03313, EC 1.2.1.41). Catalysed by glutamate-5-semialdehyde dehydrogenase: proA (PRIO_4423).
* N-Acetyl-L-glutamate 5-semialdehyde <=> N-Acetyl-L-glutamate 5-phosphate. N-Acetyl-L-glutamate 5-semialdehyde + Orthophosphate + NADP+ <=> N-Acetyl-L-glutamate 5-phosphate + NADPH + H+ (R03443, EC 1.2.1.38). Catalysed by N-acetyl-gamma-glutamyl-phosphate reductase: argC (PRIO_6246).
* S-Adenosylmethioninamine + Putrescine <=> Spermidine. S-Adenosylmethioninamine + Putrescine <=> 5'-Methylthioadenosine + Spermidine (R01920, EC 2.5.1.16). Catalysed by spermidine synthase: PRIO_1040.
* sn-Glycerol 3-phosphate <=> Glycerone phosphate. sn-Glycerol 3-phosphate + NAD+ <=> Glycerone phosphate + NADH + H+ (R00842, EC 1.1.1.94). Catalysed by glycerol-3-phosphate dehydrogenase (NAD(P)+): gpsA (PRIO_4492).
* sn-Glycerol 3-phosphate <=> Glycerone phosphate. sn-Glycerol 3-phosphate + NADP+ <=> Glycerone phosphate + NADPH + H+ (R00844, EC 1.1.1.94). Catalysed by glycerol-3-phosphate dehydrogenase (NAD(P)+): gpsA.
* sn-Glycerol 3-phosphate <=> 1-Acyl-sn-glycerol 3-phosphate. Acyl phosphate + sn-Glycerol 3-phosphate <=> 1-Acyl-sn-glycerol 3-phosphate + Orthophosphate (R12241, EC 2.3.1.275). Catalysed by acyl phosphate:glycerol-3-phosphate acyltransferase: PRIO_4493.
* D-Ribulose 5-phosphate <=> D-Xylulose 5-phosphate (R01529, EC 5.1.3.1). Catalysed by ribulose-phosphate 3-epimerase: rpe (PRIO_2943).
* 2-Polyprenyl-6-methoxy-1,4-benzoquinone <=> 2-Polyprenyl-3-methyl-6-methoxy-1,4-benzoquinone. 2-Polyprenyl-6-methoxy-1,4-benzoquinone + S-Adenosyl-L-methionine <=> 2-Polyprenyl-3-methyl-6-methoxy-1,4-benzoquinone + S-Adenosyl-L-homocysteine (R08774). Catalysed by demethylmenaquinone methyltransferase / 2-methoxy-6-polyprenyl-1,4-benzoquinol methylase: ubiE.
* D-Fructose 6-phosphate <=> D-Fructose 1,6-bisphosphate. ATP + D-Fructose 6-phosphate <=> ADP + D-Fructose 1,6-bisphosphate (R00756, EC 2.7.1.11). Catalysed by 6-phosphofructokinase 1: pfkA (PRIO_2548); 6-phosphofructokinase 2: pfkB (PRIO_2107).
* D-Fructose 1,6-bisphosphate <=> Glycerone phosphate + D-Glyceraldehyde 3-phosphate (R01068, EC 4.1.2.13). Catalysed by fructose-bisphosphate aldolase, class I: fda (PRIO_2384); fructose-bisphosphate aldolase, class II: fba (PRIO_0120).
* D-Glyceraldehyde 3-phosphate <=> Glycerone phosphate (R01015, EC 5.3.1.1). Catalysed by triosephosphate isomerase (TIM): tpiA (PRIO_0186).
* D-Glyceraldehyde 3-phosphate <=> 3-Phospho-D-glyceroyl phosphate. D-Glyceraldehyde 3-phosphate + Orthophosphate + NAD+ <=> 3-Phospho-D-glyceroyl phosphate + NADH + H+ (R01061, EC 1.2.1.12). Catalysed by glyceraldehyde 3-phosphate dehydrogenase (phosphorylating): gap1 (PRIO_0184), gap3 (PRIO_3484), gap5 (PRIO_5246).
* D-Glyceraldehyde 3-phosphate + D-Fructose 6-phosphate <=> D-Erythrose 4-phosphate + D-Xylulose 5-phosphate. D-Fructose 6-phosphate + D-Glyceraldehyde 3-phosphate <=> D-Erythrose 4-phosphate + D-Xylulose 5-phosphate (R01067, EC 2.2.1.1). Catalysed by transketolase: tkt (PRIO_1486).
* D-Glyceraldehyde 3-phosphate + Sedoheptulose 7-phosphate <=> D-Xylulose 5-phosphate + D-Ribose 5-phosphate. Sedoheptulose 7-phosphate + D-Glyceraldehyde 3-phosphate <=> D-Ribose 5-phosphate + D-Xylulose 5-phosphate (R01641, EC 2.2.1.1). Catalysed by transketolase: tkt.
* D-Ribose 5-phosphate <=> 5-Phospho-alpha-D-ribose 1-diphosphate. ATP + D-Ribose 5-phosphate <=> AMP + 5-Phospho-alpha-D-ribose 1-diphosphate (R01049, EC 2.7.6.1). Catalysed by ribose-phosphate pyrophosphokinase: prs1 (PRIO_0039), prs3 (PRIO_0167).
* D-Ribose 5-phosphate <=> D-Ribulose 5-phosphate (R01056, EC 5.3.1.6). Catalysed by ribose 5-phosphate isomerase A: PRIO_3007.
* D-Glyceraldehyde 3-phosphate + Sedoheptulose 7-phosphate <=> D-Erythrose 4-phosphate + D-Fructose 6-phosphate. Sedoheptulose 7-phosphate + D-Glyceraldehyde 3-phosphate <=> D-Erythrose 4-phosphate + D-Fructose 6-phosphate (R08575, EC 2.2.1.2). Catalysed by transaldolase: tal2-1 (PRIO_0966), tal2-2 (PRIO_3002).
* D-Fructose 6-phosphate <=> D-Fructose 1,6-bisphosphate. D-Fructose 1,6-bisphosphate + H2O <=> D-Fructose 6-phosphate + Orthophosphate (R00762, EC 3.1.3.11). Catalysed by fructose-1,6-bisphosphatase II: glpX (PRIO_1292).
* 2-Oxoadipate <=> Glutaryl-CoA. 2-Oxoadipate + CoA + NAD+ <=> Glutaryl-CoA + CO2 + NADH + H+ (R01933, EC 1.2.1.-). Catalysed by dihydrolipoyl dehydrogenase: pdhD1, pdhD3, bfmBC, LPD1; 2-oxoglutarate dehydrogenase E2 component (dihydrolipoamide succinyltransferase): odhB.
* Indole <=> L-Tryptophan. L-Serine + Indole <=> L-Tryptophan + H2O (R00674, EC 4.2.1.20). Catalysed by tryptophan synthase alpha chain: trpA; tryptophan synthase beta chain: trpB.
* meso-2,6-Diaminoheptanedioate <=> L-2-Amino-6-oxoheptanedioate. meso-2,6-Diaminoheptanedioate + NADP+ + H2O <=> L-2-Amino-6-oxoheptanedioate + Ammonia + NADPH + H+ (R02755, EC 1.4.1.16). Catalysed by diaminopimelate dehydrogenase: ddh (PRIO_3117).
* L-Arginine <=> Urea + L-Ornithine. L-Arginine + H2O <=> L-Ornithine + Urea (R00551, EC 3.5.3.1). Catalysed by arginase: PRIO_4186.
* L-Arginine <=> Agmatine. L-Arginine <=> Agmatine + CO2 (R00566, EC 4.1.1.19). Catalysed by arginine decarboxylase: speA (PRIO_2866).
* Agmatine <=> N-Carbamoylputrescine. Agmatine + H2O <=> N-Carbamoylputrescine + Ammonia (R01416, EC 3.5.3.12). Catalysed by agmatine deiminase: aguA1 (PRIO_0461).
* Agmatine <=> N1-[(S)-3-amino-3-carboxypropyl]agmatine. N1-[(S)-3-amino-3-carboxypropyl]agmatine + NADP+ + H2O <=> Agmatine + L-Aspartate 4-semialdehyde + NADPH + H+ (R13291, EC 1.5.1.55). Catalysed by carboxyaminopropylagmatine dehydrogenase: PRIO_2443.
* N1-[(S)-3-amino-3-carboxypropyl]agmatine <=> N1-(3-Aminopropyl)agmatine. N1-[(S)-3-amino-3-carboxypropyl]agmatine <=> N1-(3-Aminopropyl)agmatine + CO2 (R13284, EC 4.1.1.127). Catalysed by carboxyaminopropylagmatine decarboxylase: nspC (PRIO_2444).
* Prephenate <=> 3-(4-Hydroxyphenyl)pyruvate. Prephenate + NAD+ <=> 3-(4-Hydroxyphenyl)pyruvate + CO2 + NADH + H+ (R01728, EC 1.3.1.12). Catalysed by prephenate dehydrogenase: PRIO_4464.
* Isocitrate <=> Oxalosuccinate. Isocitrate + NADP+ <=> Oxalosuccinate + NADPH + H+ (R01899, EC 1.1.1.42). Catalysed by isocitrate dehydrogenase: icd (PRIO_2347).
* Oxalosuccinate <=> 2-Oxoglutarate. Oxalosuccinate <=> 2-Oxoglutarate + CO2 (R00268, EC 1.1.1.42). Catalysed by isocitrate dehydrogenase: icd.
* (S)-Malate <=> Oxaloacetate. (S)-Malate + Quinone <=> Oxaloacetate + Hydroquinone (R00361, EC 1.1.5.4). Catalysed by malate dehydrogenase (quinone): mqo (PRIO_6669).
* (S)-Malate <=> Fumarate. (S)-Malate <=> Fumarate + H2O (R01082, EC 4.2.1.2). Catalysed by fumarate hydratase, class I: PRIO_2356.
* D-Glucose 1-phosphate <=> alpha-D-Glucose 6-phosphate (R00959, EC 5.4.2.2). Catalysed by phosphoglucomutase: pgcA (PRIO_6302).
* alpha-D-Glucose 6-phosphate <=> beta-D-Glucose 6-phosphate (R02739, EC 5.3.1.9). Catalysed by glucose-6-phosphate isomerase: pgi (PRIO_1492).
* beta-D-Glucose 6-phosphate <=> D-Glucono-1,5-lactone 6-phosphate. beta-D-Glucose 6-phosphate + NADP+ <=> D-Glucono-1,5-lactone 6-phosphate + NADPH + H+ (R02736, EC 1.1.1.363, 1.1.1.49). Catalysed by glucose-6-phosphate 1-dehydrogenase: zwf1 (PRIO_0965), zwf3 (PRIO_3940), zwf5 (PRIO_5771).
* 6-Phospho-D-gluconate <=> D-Ribulose 5-phosphate. 6-Phospho-D-gluconate + NADP+ <=> D-Ribulose 5-phosphate + CO2 + NADPH + H+ (R01528, EC 1.1.1.44). Catalysed by 6-phosphogluconate dehydrogenase: yqeC1 (PRIO_0156), yqjI1 (PRIO_0967), yqjI3 (PRIO_2870), yqeC3 (PRIO_3939).
* 6-Phospho-D-gluconate <=> D-Ribulose 5-phosphate. 6-Phospho-D-gluconate + NAD+ <=> D-Ribulose 5-phosphate + CO2 + NADH + H+ (R10221, EC 1.1.1.343). Catalysed by 6-phosphogluconate dehydrogenase: yqeC1, yqjI1, yqjI3, yqeC3.
* beta-D-Glucose 6-phosphate <=> D-Glucono-1,5-lactone 6-phosphate. beta-D-Glucose 6-phosphate + NAD+ <=> D-Glucono-1,5-lactone 6-phosphate + NADH + H+ (R10907, EC 1.1.1.363). Catalysed by glucose-6-phosphate 1-dehydrogenase: zwf1, zwf3, zwf5.
* alpha-D-Glucose 6-phosphate <=> beta-D-Fructose 6-phosphate (R02740, EC 5.3.1.9). Catalysed by glucose-6-phosphate isomerase: pgi.
* alpha-D-Glucose 6-phosphate <=> D-Fructose 6-phosphate (R13199, EC 5.3.1.9). Catalysed by glucose-6-phosphate isomerase: pgi.
* D-Glucose 1-phosphate <=> D-Glucose 6-phosphate (R08639, EC 5.4.2.2). Catalysed by phosphoglucomutase: pgcA.
* D-Glucose 6-phosphate <=> D-Glucose. ATP + D-Glucose <=> ADP + D-Glucose 6-phosphate (R00299, EC 2.7.1.2). Catalysed by glucokinase: glcK (PRIO_0173), PRIO_1345, PRIO_1761, PRIO_3197, PRIO_5511.
* D-Gluconic acid <=> 6-Phospho-D-gluconate. ATP + D-Gluconic acid <=> ADP + 6-Phospho-D-gluconate (R01737, EC 2.7.1.12). Catalysed by gluconokinase: gntK (PRIO_0153).
* D-Glucose 6-phosphate <=> D-Fructose 6-phosphate (R00771, EC 5.3.1.9). Catalysed by glucose-6-phosphate isomerase: pgi.
* 1D-myo-Inositol 3-phosphate <=> myo-Inositol. 1D-myo-Inositol 3-phosphate + H2O <=> myo-Inositol + Orthophosphate (R01187, EC 3.1.3.25). Catalysed by myo-inositol-1(or 4)-monophosphatase: PRIO_0740.
* myo-Inositol <=> 2,4,6/3,5-Pentahydroxycyclohexanone. myo-Inositol + NAD+ <=> 2,4,6/3,5-Pentahydroxycyclohexanone + NADH + H+ (R01183, EC 1.1.1.18). Catalysed by myo-inositol 2-dehydrogenase / D-chiro-inositol 1-dehydrogenase: PRIO_6405.
* Starch <=> D-Glucose 1-phosphate. Starch + Orthophosphate <=> Amylose + D-Glucose 1-phosphate (R02111, EC 2.4.1.1). Catalysed by glycogen phosphorylase: GlyP (PRIO_0702), PRIO_1032.
* Starch <=> Maltose + Dextrin. Starch <=> Dextrin + Maltose (R02112, EC 3.2.1.133). Catalysed by cyclomaltodextrinase / maltogenic alpha-amylase / neopullulanase: nplT (PRIO_1829), PRIO_3797.
* Maltodextrin <=> Maltose. Maltodextrin + H2O <=> Maltose (R11262, EC 3.2.1.133). Catalysed by cyclomaltodextrinase / maltogenic alpha-amylase / neopullulanase: nplT, PRIO_3797.
* alpha,alpha-Trehalose <=> D-Glucose. alpha,alpha-Trehalose + Orthophosphate <=> D-Glucose + beta-D-Glucose 1-phosphate (R02727, EC 2.4.1.64). Catalysed by alpha,alpha-trehalose phosphorylase: treP1 (PRIO_1717), PRIO_6485.
* L-Homoserine <=> O-Succinyl-L-homoserine. Succinyl-CoA + L-Homoserine <=> CoA + O-Succinyl-L-homoserine (R01777, EC 2.3.1.46). Catalysed by homoserine O-succinyltransferase/O-acetyltransferase: metA (PRIO_2109).
* O-Succinyl-L-homoserine <=> Succinate + L-Cystathionine. O-Succinyl-L-homoserine + L-Cysteine <=> L-Cystathionine + Succinate (R03260, EC 2.5.1.48). Catalysed by cystathionine gamma-synthase: mccB (PRIO_2110).
* Succinate <=> Succinyl-CoA. ATP + Succinate + CoA <=> ADP + Orthophosphate + Succinyl-CoA (R00405, EC 6.2.1.5). Catalysed by succinyl-CoA synthetase alpha subunit: sucD (PRIO_4086); succinyl-CoA synthetase beta subunit: sucC (PRIO_4087).
* Succinate <=> Fumarate. Quinone + Succinate <=> Hydroquinone + Fumarate (R02164, EC 1.3.5.1). Catalysed by succinate dehydrogenase flavoprotein subunit: sdhA (PRIO_5623); succinate dehydrogenase iron-sulfur subunit: sdhB (PRIO_5622); succinate dehydrogenase cytochrome b subunit: PRIO_5624.
* L-Threonine <=> 2-Oxobutanoate. L-Threonine <=> 2-Oxobutanoate + Ammonia (R00996, EC 4.3.1.19). Catalysed by threonine dehydratase: ilvA.
* Fe-coproporphyrin III <=> Coproporphyrin III. Fe-coproporphyrin III + 2 H+ <=> Coproporphyrin III + Fe2+ (R11329, EC 4.99.1.9). Catalysed by protoporphyrin/coproporphyrin ferrochelatase: hemH1, hemH3.
* Aminofructose 6-phosphate <=> Iminoerythrose 4-phosphate. Aminofructose 6-phosphate + D-Ribose 5-phosphate <=> Iminoerythrose 4-phosphate + Sedoheptulose 7-phosphate (R06590, EC 2.2.1.1). Catalysed by transketolase: tkt.
* AMP <=> ADP. ATP + AMP <=> 2 ADP (R00127, EC 2.7.4.3). Catalysed by adenylate kinase: adk (PRIO_6114).
* IMP <=> 1-(5'-Phosphoribosyl)-5-formamido-4-imidazolecarboxamide. IMP + H2O <=> 1-(5'-Phosphoribosyl)-5-formamido-4-imidazolecarboxamide (R01127, EC 3.5.4.10). Catalysed by phosphoribosylaminoimidazolecarboxamide formyltransferase / IMP cyclohydrolase: purH (PRIO_0788).
* IMP <=> Xanthosine 5'-phosphate. IMP + NAD+ + H2O <=> Xanthosine 5'-phosphate + NADH + H+ (R01130, EC 1.1.1.205). Catalysed by IMP dehydrogenase: guaB (PRIO_0081), IMPDH (PRIO_5408).
* Xanthosine 5'-phosphate <=> Xanthine. Xanthosine 5'-phosphate + Diphosphate <=> Xanthine + 5-Phospho-alpha-D-ribose 1-diphosphate (R02142, EC 2.4.2.22, 2.4.2.8). Catalysed by hypoxanthine phosphoribosyltransferase: tilS_hprT (PRIO_0059), PRIO_5409; xanthine phosphoribosyltransferase: xpt1 (PRIO_0640), xpt3 (PRIO_2583), xpt5 (PRIO_6530).
* Xanthosine 5'-phosphate <=> Xanthosine. Xanthosine 5'-phosphate + H2O <=> Xanthosine + Orthophosphate (R02719, EC 3.1.3.5). Catalysed by 5'-nucleotidase: PRIO_2208; 2',3'-cyclic-nucleotide 2'-phosphodiesterase / 3'-nucleotidase / 5'-nucleotidase: PRIO_2112.
* Xanthosine <=> Xanthine. Xanthosine + Orthophosphate <=> Xanthine + alpha-D-Ribose 1-phosphate (R02297, EC 2.4.2.1). Catalysed by purine-nucleoside phosphorylase: punA1 (PRIO_4632), punA3 (PRIO_4633); purine/pyrimidine-nucleoside phosphorylase: PRIO_1487.
* Sulfate <=> Adenylyl sulfate. ATP + Sulfate <=> Diphosphate + Adenylyl sulfate (R00529, EC 2.7.7.4). Catalysed by sulfate adenylyltransferase: sat (PRIO_6083).
* L-Asparagine <=> L-Aspartate. ATP + L-Aspartate + L-Glutamine + H2O <=> AMP + Diphosphate + L-Asparagine + L-Glutamate (R00578, EC 6.3.5.4). Catalysed by asparagine synthase (glutamine-hydrolysing): PRIO_0981, asnO (PRIO_5500).
* (S)-Lactate <=> Pyruvate. (S)-Lactate + NAD+ <=> Pyruvate + NADH + H+ (R00703, EC 1.1.1.27). Catalysed by L-lactate dehydrogenase: ldh3 (PRIO_0541), ldh7 (PRIO_3745).
* Ethanol <=> Acetaldehyde. Ethanol + NADP+ <=> Acetaldehyde + NADPH + H+ (R00746, EC 1.1.1.2). Catalysed by alcohol dehydrogenase (NADP+): adhA (PRIO_3506).
* Ethanol <=> Acetaldehyde. Ethanol + NAD+ <=> Acetaldehyde + NADH + H+ (R00754, EC 1.1.1.1). Catalysed by S-(hydroxymethyl)glutathione dehydrogenase / alcohol dehydrogenase: adhB (PRIO_4985); acetaldehyde dehydrogenase / alcohol dehydrogenase: ADH2 (PRIO_4720).
* 5-Phosphoribosylamine <=> 5-Phospho-alpha-D-ribose 1-diphosphate. 5-Phosphoribosylamine + Diphosphate + L-Glutamate <=> L-Glutamine + 5-Phospho-alpha-D-ribose 1-diphosphate + H2O (R01072, EC 2.4.2.14). Catalysed by amidophosphoribosyltransferase: purF (PRIO_0785).
* L-Leucine <=> 4-Methyl-2-oxopentanoate. L-Leucine + H2O + NAD+ <=> 4-Methyl-2-oxopentanoate + Ammonia + NADH + H+ (R01088, EC 1.4.1.9). Catalysed by leucine dehydrogenase: ldh1, ldh5.
* L-Leucine <=> 4-Methyl-2-oxopentanoate. L-Leucine + 2-Oxoglutarate <=> 4-Methyl-2-oxopentanoate + L-Glutamate (R01090, EC 2.6.1.42). Catalysed by branched-chain amino acid aminotransferase: ilvE.
* Butanoyl-CoA <=> Crotonoyl-CoA. Butanoyl-CoA + NAD+ <=> Crotonoyl-CoA + NADH + H+ (R01171, EC 1.3.1.44). Catalysed by enoyl-[acyl-carrier protein] reductase / trans-2-enoyl-CoA reductase (NAD+): PRIO_5321.
* beta-D-Glucose <=> beta-D-Glucose 6-phosphate. ATP + beta-D-Glucose <=> ADP + beta-D-Glucose 6-phosphate (R01600, EC 2.7.1.2). Catalysed by glucokinase: glcK, PRIO_1345, PRIO_1761, PRIO_3197, PRIO_5511.
* Apo-[acyl-carrier protein] <=> Acyl-carrier protein. CoA + Apo-[acyl-carrier protein] <=> Adenosine 3',5'-bisphosphate + Acyl-carrier protein (R01625, EC 2.7.8.7). Catalysed by holo-[acyl-carrier protein] synthase: PRIO_0717.
* alpha-D-Glucose <=> alpha-D-Glucose 6-phosphate. ATP + alpha-D-Glucose <=> ADP + alpha-D-Glucose 6-phosphate (R01786, EC 2.7.1.2). Catalysed by glucokinase: glcK, PRIO_1345, PRIO_1761, PRIO_3197, PRIO_5511.
* N-Acetylornithine <=> N-Acetyl-L-glutamate 5-semialdehyde. N-Acetylornithine + 2-Oxoglutarate <=> N-Acetyl-L-glutamate 5-semialdehyde + L-Glutamate (R02283, EC 2.6.1.11). Catalysed by acetylornithine/N-succinyldiaminopimelate aminotransferase: argD (PRIO_6242).
* Bilirubin beta-diglucuronide <=> D-Urobilinogen. Bilirubin beta-diglucuronide + 2 H2O + 3 Reduced acceptor <=> D-Urobilinogen + 2 D-Glucuronate + 3 Acceptor (R04979, EC 3.2.1.31). Catalysed by beta-glucuronidase: uidA (PRIO_4996).
* Prunasin <=> Mandelonitrile. Prunasin + H2O <=> Mandelonitrile + D-Glucose (R02558, EC 3.2.1.21). Catalysed by beta-glucosidase: PRIO_1846, bglB, PRIO_3096, PRIO_5970.
* (R,R)-Butane-2,3-diol <=> (R)-Acetoin. (R,R)-Butane-2,3-diol + NAD+ <=> (R)-Acetoin + NADH + H+ (R02946, EC 1.1.1.4). Catalysed by meso-butanediol dehydrogenase / (S,S)-butanediol dehydrogenase / diacetyl reductase: PRIO_1501.
* Prunasin <=> Amygdalin. Prunasin + D-Glucose <=> Amygdalin + H2O (R02985, EC 3.2.1.21). Catalysed by beta-glucosidase: PRIO_1846, bglB, PRIO_3096, PRIO_5970.
* Links (S)-2-Methylbutanoyl-CoA and CoA. (S)-2-Methylbutanoyl-CoA + Enzyme N6-(dihydrolipoyl)lysine <=> CoA + [Dihydrolipoyllysine-residue (2-methylpropanoyl)transferase] S-(2-methylbutanoyl)dihydrolipoyllysine (R03174, EC 2.3.1.168). Catalysed by 2-oxoisovalerate dehydrogenase E2 component (dihydrolipoyl transacylase): PRIO_4645.
* (S,S)-Butane-2,3-diol <=> (S)-Acetoin. (S,S)-Butane-2,3-diol + NAD+ <=> (S)-Acetoin + NADH + H+ (R03707, EC 1.1.1.76). Catalysed by meso-butanediol dehydrogenase / (S,S)-butanediol dehydrogenase / diacetyl reductase: PRIO_1501.
* 5-Phosphoribosylamine <=> 5'-Phosphoribosylglycinamide. ATP + 5-Phosphoribosylamine + Glycine <=> ADP + Orthophosphate + 5'-Phosphoribosylglycinamide (R04144, EC 6.3.4.13). Catalysed by phosphoribosylamine---glycine ligase: purD (PRIO_0789).
* 5'-Phosphoribosylglycinamide <=> 5'-Phosphoribosyl-N-formylglycinamide. 10-Formyltetrahydrofolate + 5'-Phosphoribosylglycinamide <=> Tetrahydrofolate + 5'-Phosphoribosyl-N-formylglycinamide (R04325, EC 2.1.2.2). Catalysed by phosphoribosylglycinamide formyltransferase 1: PRIO_0787.
* 5'-Phosphoribosyl-N-formylglycinamide <=> 2-(Formamido)-N1-(5'-phosphoribosyl)acetamidine. ATP + 5'-Phosphoribosyl-N-formylglycinamide + L-Glutamine + H2O <=> ADP + Orthophosphate + 2-(Formamido)-N1-(5'-phosphoribosyl)acetamidine + L-Glutamate (R04463, EC 6.3.5.3). Catalysed by phosphoribosylformylglycinamidine synthase subunit PurS: PRIO_0782; phosphoribosylformylglycinamidine synthase subunit PurQ / glutaminase: purQ; phosphoribosylformylglycinamidine synthase subunit PurL: purL (PRIO_0784).
* 2-(Formamido)-N1-(5'-phosphoribosyl)acetamidine <=> Aminoimidazole ribotide. ATP + 2-(Formamido)-N1-(5'-phosphoribosyl)acetamidine <=> ADP + Orthophosphate + Aminoimidazole ribotide (R04208, EC 6.3.3.1). Catalysed by phosphoribosylformylglycinamidine cyclo-ligase: purM (PRIO_0786).
* Aminoimidazole ribotide <=> 5-Carboxyamino-1-(5-phospho-D-ribosyl)imidazole. ATP + Aminoimidazole ribotide + HCO3- <=> ADP + Orthophosphate + 5-Carboxyamino-1-(5-phospho-D-ribosyl)imidazole (R07404, EC 6.3.4.18). Catalysed by 5-(carboxyamino)imidazole ribonucleotide synthase: PRIO_0779.
* 5-Carboxyamino-1-(5-phospho-D-ribosyl)imidazole <=> 1-(5-Phospho-D-ribosyl)-5-amino-4-imidazolecarboxylate (R07405, EC 5.4.99.18). Catalysed by 5-(carboxyamino)imidazole ribonucleotide mutase: purE (PRIO_0778).
* 1-(5-Phospho-D-ribosyl)-5-amino-4-imidazolecarboxylate <=> 1-(5'-Phosphoribosyl)-5-amino-4-(N-succinocarboxamide)-imidazole. ATP + 1-(5-Phospho-D-ribosyl)-5-amino-4-imidazolecarboxylate + L-Aspartate <=> ADP + Orthophosphate + 1-(5'-Phosphoribosyl)-5-amino-4-(N-succinocarboxamide)-imidazole (R04591, EC 6.3.2.6). Catalysed by phosphoribosylaminoimidazole-succinocarboxamide synthase: purC (PRIO_0781).
* 1-(5'-Phosphoribosyl)-5-amino-4-(N-succinocarboxamide)-imidazole <=> 1-(5'-Phosphoribosyl)-5-amino-4-imidazolecarboxamide. 1-(5'-Phosphoribosyl)-5-amino-4-(N-succinocarboxamide)-imidazole <=> Fumarate + 1-(5'-Phosphoribosyl)-5-amino-4-imidazolecarboxamide (R04559, EC 4.3.2.2). Catalysed by adenylosuccinate lyase: purB (PRIO_0780).
* 1-(5'-Phosphoribosyl)-5-amino-4-imidazolecarboxamide <=> 1-(5'-Phosphoribosyl)-5-formamido-4-imidazolecarboxamide. 10-Formyltetrahydrofolate + 1-(5'-Phosphoribosyl)-5-amino-4-imidazolecarboxamide <=> Tetrahydrofolate + 1-(5'-Phosphoribosyl)-5-formamido-4-imidazolecarboxamide (R04560, EC 2.1.2.3). Catalysed by phosphoribosylaminoimidazolecarboxamide formyltransferase / IMP cyclohydrolase: purH.
* 5'-Phosphoribosylglycinamide <=> 5'-Phosphoribosyl-N-formylglycinamide. Formate + ATP + 5'-Phosphoribosylglycinamide <=> ADP + Orthophosphate + 5'-Phosphoribosyl-N-formylglycinamide (R06974, EC 6.3.1.21). Catalysed by phosphoribosylglycinamide formyltransferase 2: purT (PRIO_4405).
* 2-Octaprenyl-6-methoxy-1,4-benzoquinone <=> 2-Octaprenyl-3-methyl-6-methoxy-1,4-benzoquinone. 2-Octaprenyl-6-methoxy-1,4-benzoquinone + S-Adenosyl-L-methionine <=> 2-Octaprenyl-3-methyl-6-methoxy-1,4-benzoquinone + S-Adenosyl-L-homocysteine (R04990). Catalysed by demethylmenaquinone methyltransferase / 2-methoxy-6-polyprenyl-1,4-benzoquinol methylase: ubiE.
* Ethanol <=> Acetaldehyde. Ethanol + 2 Ferricytochrome c <=> 2 Ferrocytochrome c + Acetaldehyde + 2 H+ (R05198, EC 1.1.2.8). Catalysed by alcohol dehydrogenase (cytochrome c): PRIO_3756.
* meso-2,3-Butanediol <=> (R)-Acetoin. meso-2,3-Butanediol + NAD+ <=> (R)-Acetoin + NADH + H+ (R10505, EC 1.1.1.-). Catalysed by meso-butanediol dehydrogenase / (S,S)-butanediol dehydrogenase / diacetyl reductase: PRIO_1501.
* Links Sinigrin and Sinigrin-6-phosphate. Sinigrin + Protein N(pi)-phospho-L-histidine <=> Sinigrin-6-phosphate + Protein histidine (R13791, EC 2.7.1.-). Catalysed by beta-glucoside PTS system EIICBA component: PRIO_1984, arbF (PRIO_2204), bglP (PRIO_2465), PRIO_5414.
* UDP-glucose <=> D-Glucose 1-phosphate. UTP + D-Glucose 1-phosphate <=> Diphosphate + UDP-glucose (R00289, EC 2.7.7.9). Catalysed by UTP--glucose-1-phosphate uridylyltransferase: yngB (PRIO_0695), gtaB1 (PRIO_1181), gtaB3 (PRIO_6203).
* D-Fructose <=> D-Fructose 6-phosphate. ATP + D-Fructose <=> ADP + D-Fructose 6-phosphate (R00760, EC 2.7.1.4). Catalysed by fructokinase: gmuE1 (PRIO_1811), gmuE3 (PRIO_2105), gmuE5 (PRIO_4916).
* Sucrose <=> D-Fructose. Sucrose + H2O <=> D-Fructose + D-Glucose (R00801, EC 3.2.1.20, 3.2.1.26). Catalysed by alpha-glucosidase: PRIO_0631; beta-fructofuranosidase: PRIO_1691, PRIO_2595.
* (S)-3-Methyl-2-oxopentanoic acid + Enzyme N6-(lipoyl)lysine <=> [Dihydrolipoyllysine-residue (2-methylpropanoyl)transferase] S-(2-methylbutanoyl)dihydrolipoyllysine + CO2 (R04225, EC 1.2.4.4). Catalysed by 2-oxoisovalerate dehydrogenase E1 component subunit alpha: bfmBAA (PRIO_4647); 2-oxoisovalerate dehydrogenase E1 component subunit beta: bfmBAB (PRIO_4646).
* Enzyme N6-(dihydrolipoyl)lysine + NAD+ <=> Enzyme N6-(lipoyl)lysine + NADH + H+ (R07618, EC 1.8.1.4). Catalysed by dihydrolipoyl dehydrogenase: pdhD1, pdhD3, bfmBC, LPD1.
* Sinigrin-6-phosphate + H2O <=> Allyl isothiocyanate + Sulfate + D-Glucose 6-phosphate (R13792, EC 3.2.1.86). Catalysed by 6-phospho-beta-glucosidase: bglH1 (PRIO_1985), bglH3 (PRIO_2205), bglH5 (PRIO_2466), bglH7 (PRIO_5413), bglH9 (PRIO_6622).

## Other genes on the map
* plsX (PRIO_3158): phosphate acyltransferase [K03621; EC 2.3.1.274]
* CPA (PRIO_0462): N-carbamoylputrescine amidase [K12251; EC 3.5.1.53]

The pathway described above: Biosynthesis of secondary metabolites - Paenibacillus riograndensis
KEGG pathway pri01110

## Modules complete in this genome
* Lysine biosynthesis, DAP aminotransferase pathway, aspartate => lysine (M00527)
* Valine/isoleucine biosynthesis, pyruvate => valine / 2-oxobutanoate => isoleucine (M00019)
* Cysteine biosynthesis, serine => cysteine (M00021)
* Shikimate pathway, phosphoenolpyruvate + erythrose-4P => chorismate (M00022)
* Riboflavin biosynthesis, plants and bacteria, GTP => riboflavin/FMN/FAD (M00125)
* C10-C20 isoprenoid biosynthesis, bacteria (M00364)
* Histidine biosynthesis, PRPP => histidine (M00026)
* Pantothenate biosynthesis, valine/L-aspartate => pantothenate (M00119)
* Threonine biosynthesis, aspartate => homoserine => threonine (M00018)
* C5 isoprenoid biosynthesis, non-mevalonate pathway (M00096)
* Leucine biosynthesis, 2-oxoisovalerate => 2-oxoisocaproate (M00432)
* dTDP-L-Rha biosynthesis, Glc-1P => dTDP-L-Rha (M00793)
